Fatty acid biosynthesis (even-chain) in Homo sapiens
Subsystem of blankName (saracardoso/Metabolic_Models), a genome-scale metabolic model of Homo sapiens. It holds 30 reactions and 6 genes.

- acetyl-[ACP] + H+ + malonyl-[ACP] → [ACP] + acetoacetyl-[ACP] + CO2 in the cytosol. MAR02152 (EC 2.3.1.85, 2.3.1.179), encoded by OXSM or FASN. PMID 11750882, 4452359, 6137188, 7567999, 7834997, 8962082. KEGG R04355; MetaNetX MNXR100912.
- acetoacetyl-[ACP] + H+ + NADPH → (R)-3-hydroxybutanoyl-[ACP] + NADP+ in the cytosol. MAR02153 (EC 2.3.1.85, 2.3.1.86, 1.1.1.100), encoded by FASN. PMID 11750882, 4452359, 6137188, 7567999, 7834997, 8962082. KEGG R04533; MetaNetX MNXR94951.
- (R)-3-hydroxybutanoyl-[ACP] → but-2-enoyl-[ACP] + H2O in the cytosol. MAR02154 (EC 2.3.1.85, 4.2.1.59), encoded by FASN. PMID 6137188, 8962082. KEGG R04428; MetaNetX MNXR94886.
- but-2-enoyl-[ACP] + H+ + NADPH → butyryl-[ACP] + NADP+ in the cytosol. MAR02155 (EC 2.1.3.85, 1.3.1.39), encoded by PECR or MECR or FASN. KEGG R04430; MetaNetX MNXR108884.
- butyryl-[ACP] + H+ + malonyl-[ACP] → [ACP] + 3-oxohexanoyl-[ACP] + CO2 in the cytosol. MAR02156 (EC 2.3.1.85, 2.3.1.41, 2.3.1.179), encoded by OXSM or FASN. PMID 11750882, 4452359, 6137188, 7567999, 7834997, 8962082. KEGG R04952; MetaNetX MNXR109245.
- 3-oxohexanoyl-[ACP] + H+ + NADPH → D-3-hydroxyhexanoyl-[ACP] + NADP+ in the cytosol. MAR02157 (EC 2.3.1.85, 2.3.1.86, 1.1.1.100), encoded by FASN. PMID 11750882, 4452359, 6137188, 7567999, 7834997, 8962082. KEGG R04953; MetaNetX MNXR94952.
- D-3-hydroxyhexanoyl-[ACP] → (2E)-hexenoyl-[ACP] + H2O in the cytosol. MAR02158 (EC 2.3.1.85, 4.2.1.59), encoded by FASN. PMID 7567999. KEGG R04954; MetaNetX MNXR94887.
- (2E)-hexenoyl-[ACP] + H+ + NADPH → hexanoyl-[ACP] + NADP+ in the cytosol. MAR02159 (EC 2.3.1.85, 1.3.1.39), encoded by FASN. PMID 7567999. Rhea 41833, 41832; KEGG R04956; MetaNetX MNXR109247.
- H+ + hexanoyl-[ACP] + malonyl-[ACP] → [ACP] + 3-oxooctanoyl-[ACP] + CO2 in the cytosol. MAR02160 (EC 2.3.1.85, 2.3.1.41, 2.3.1.179), encoded by OXSM or FASN. PMID 11750882, 4452359, 6137188, 7567999, 7834997, 8962082. KEGG R04957; MetaNetX MNXR109248.
- 3-oxooctanoyl-[ACP] + H+ + NADPH → (R)-3-hydroxyoctanoyl-[ACP] + NADP+ in the cytosol. MAR02161 (EC 2.3.1.85, 2.3.1.86, 1.1.1.100), encoded by FASN. PMID 11750882, 4452359, 6137188, 7567999, 7834997, 8962082. KEGG R04536; MetaNetX MNXR94953.
- (R)-3-hydroxyoctanoyl-[ACP] → (2E)-octenoyl-[ACP] + H2O in the cytosol. MAR02162 (EC 2.3.1.85, 4.2.1.59), encoded by FASN. PMID 7567999. KEGG R04537; MetaNetX MNXR94888.
- (2E)-octenoyl-[ACP] + H+ + NADPH → NADP+ + octanoyl-[ACP] in the cytosol. MAR02163 (EC 2.3.1.85, 1.3.1.39), encoded by FASN. PMID 7567999. Rhea 41849, 41848; KEGG R04959; MetaNetX MNXR109250.
- H+ + malonyl-[ACP] + octanoyl-[ACP] → [ACP] + 3-oxodecanoyl-[ACP] + CO2 in the cytosol. MAR02164 (EC 2.3.1.85, 2.3.1.41, 2.3.1.179), encoded by OXSM or FASN. PMID 11750882, 4452359, 6137188, 7567999, 7834997, 8962082. KEGG R04960; MetaNetX MNXR109251.
- 3-oxodecanoyl-[ACP] + H+ + NADPH → (R)-3-hydroxydecanoyl-[ACP] + NADP+ in the cytosol. MAR02165 (EC 2.3.1.85, 2.3.1.86, 1.1.1.100), encoded by FASN. PMID 11750882, 4452359, 6137188, 7567999, 7834997, 8962082. KEGG R04534; MetaNetX MNXR94941.
- (R)-3-hydroxydecanoyl-[ACP] → (2E)-decenoyl-[ACP] + H2O in the cytosol. MAR02166 (EC 2.3.1.85, 4.2.1.59), encoded by FASN. PMID 7567999. KEGG R04535; MetaNetX MNXR94876.
- (2E)-decenoyl-[ACP] + H+ + NADPH → decanoyl-[ACP] + NADP+ in the cytosol. MAR02167 (EC 2.3.1.85, 1.3.1.39), encoded by FASN. PMID 7567999. Rhea 41865, 41864; KEGG R04962; MetaNetX MNXR109253.
- decanoyl-[ACP] + H+ + malonyl-[ACP] → [ACP] + 3-oxododecanoyl-[ACP] + CO2 in the cytosol. MAR02168 (EC 2.3.1.85, 2.3.1.41, 2.3.1.179), encoded by OXSM or FASN. PMID 11750882, 4452359, 6137188, 7567999, 7834997, 8962082. KEGG R04963; MetaNetX MNXR109254.
- 3-oxododecanoyl-[ACP] + H+ + NADPH → D-3-hydroxydodecanoyl-[ACP] + NADP+ in the cytosol. MAR02169 (EC 2.3.1.85, 2.3.1.86, 1.1.1.100), encoded by FASN. PMID 11750882, 4452359, 6137188, 7567999, 7834997, 8962082. KEGG R04964; MetaNetX MNXR94942.
- D-3-hydroxydodecanoyl-[ACP] → (2E)-dodecenoyl-[ACP] + H2O in the cytosol. MAR02170 (EC 2.3.1.85, 4.2.1.59), encoded by FASN. PMID 7567999. KEGG R04965; MetaNetX MNXR94877.
- (2E)-dodecenoyl-[ACP] + H+ + NADPH → dodecanoyl-[ACP] + NADP+ in the cytosol. MAR02171 (EC 2.3.1.85, 1.3.1.39), encoded by FASN. PMID 7567999. Rhea 41881, 41880; KEGG R04725; MetaNetX MNXR109081.
- dodecanoyl-[ACP] + H+ + malonyl-[ACP] → [ACP] + 3-oxotetradecanoyl-[ACP] + CO2 in the cytosol. MAR02173 (EC 2.3.1.85, 2.3.1.41, 2.3.1.179), encoded by OXSM or FASN. PMID 11750882, 4452359, 6137188, 7567999, 7834997, 8962082. KEGG R04726; MetaNetX MNXR109082.
- 3-oxotetradecanoyl-[ACP] + H+ + NADPH → HMA + NADP+ in the cytosol. MAR02174 (EC 2.3.1.85, 2.3.1.86, 1.1.1.100), encoded by FASN. PMID 11750882, 4452359, 6137188, 7567999, 7834997, 8962082. KEGG R04566; MetaNetX MNXR94944.
- HMA → (2E)-tetradecenoyl-[ACP] + H2O in the cytosol. MAR02175 (EC 2.3.1.85, 4.2.1.59), encoded by FASN. PMID 7567999. KEGG R04568; MetaNetX MNXR94879.
- (2E)-tetradecenoyl-[ACP] + H+ + NADPH → NADP+ + tetradecanoyl-[ACP] in the cytosol. MAR02176 (EC 2.3.1.85, 1.3.1.39), encoded by FASN. PMID 7567999. Rhea 41897, 41896; KEGG R04967; MetaNetX MNXR109256.
- H+ + malonyl-[ACP] + tetradecanoyl-[ACP] → [ACP] + 3-oxohexadecanoyl-[ACP] + CO2 in the cytosol. MAR02178 (EC 2.3.1.85, 2.3.1.41, 2.3.1.179), encoded by OXSM or FASN. PMID 11750882, 4452359, 6137188, 7567999, 7834997, 8962082. KEGG R04968; MetaNetX MNXR109257.
- 3-oxohexadecanoyl-[ACP] + H+ + NADPH → (R)-3-hydroxypalmitoyl-[ACP] + NADP+ in the cytosol. MAR02179 (EC 2.3.1.85, 2.3.1.86, 1.1.1.100), encoded by FASN. PMID 11750882, 4452359, 6137188, 7567999, 7834997, 8962082. KEGG R04543; MetaNetX MNXR94946.
- (R)-3-hydroxypalmitoyl-[ACP] → (2E)-hexadecenoyl-[ACP] + H2O in the cytosol. MAR02180 (EC 2.3.1.85, 4.2.1.59), encoded by FASN. PMID 7567999. KEGG R04544; MetaNetX MNXR94881.
- (2E)-hexadecenoyl-[ACP] + H+ + NADPH → hexadecanoyl-[ACP] + NADP+ in the cytosol. MAR02181 (EC 2.3.1.85, 1.3.1.39), encoded by FASN. PMID 7567999. Rhea 41913, 41912; KEGG R04970; MetaNetX MNXR109259.
- acetyl-CoA + ATP + HCO3- → ADP + H+ + malonyl-CoA + Pi in the cytosol. MAR04156 (EC 6.4.1.2), encoded by ACACB or ACACA. PMID 7732023, 16854592, 18455495, 10677481, 16721829, 17126822, 235695, 24055, 6116153, 6116159, 6116163, 6138355, 7732023, 9099716. Rhea 11309, 11308; KEGG R00742; MetaNetX MNXR95219.
- acetyl-CoA + ATP + HCO3- → ADP + H+ + malonyl-CoA + Pi in the mitochondria. MAR04295 (EC 6.4.1.2), encoded by ACACB. PMID 10677481, 16721829, 17126822, 235695, 24055, 6116153, 6116159, 6116163, 6138355, 7732023, 9099716. Rhea 11309, 11308; KEGG R00742; MetaNetX MNXR95219.